One subsystem of Path2Models BMID000000142822, a genome-scale metabolic model of Chlamydia trachomatis serovar A (strain A2497): 18 reactions and 20 genes.
The model assigns no subsystems; reactions are grouped by the KEGG pathway of their KEGG reaction, so a group may be only a fragment of its pathway. Arrows are two-way because the pipeline did not curate directions.

1. D-fructose-1,6-bisphosphate D-glyceraldehyde-3-phosphate-lyase (glycerone-phosphate-forming), EC 4.1.2.13
   D-fructofuranose 1,6-bisphosphate(4-) <=> D-glyceraldehyde 3-phosphate + glycerone phosphate  (intracellular)
   Genes: CTO_0235 or MetaCyc_GJU4_226_MONOMER

2. D-glyceraldehyde-3-phosphate:NAD+ oxidoreductase (phosphorylating), EC 1.2.1.12, 1.2.1.13, 1.2.1.59
   H(+) + NADH(2-) + 3-phosphonato-D-glyceroyl phosphate(4-) <=> D-glyceraldehyde 3-phosphate + NAD(+) + phosphate  (intracellular)
   Genes: CTO_0554

3. D-glyceraldehyde-3-phosphate aldose-ketose-isomerase, EC 5.3.1.1
   glycerone phosphate <=> D-glyceraldehyde 3-phosphate  (intracellular)
   Genes: CTO_0355 or MetaCyc_GJU4_346_MONOMER

4. Sedoheptulose-7-phosphate:D-glyceraldehyde-3-phosphate glycolaldehyde transferase, EC 2.2.1.1
   sedoheptulose 7-phosphate(2-) + D-glyceraldehyde 3-phosphate <=> D-xylulose 5-phosphate(2-) + D-ribose 5-phosphate  (intracellular)
   Genes: CTO_0819 or MetaCyc_GJU4_798_MONOMER

5. D-ribose-5-phosphate aldose-ketose-isomerase, EC 5.3.1.20, 5.3.1.6
   D-ribulose 5-phosphate(2-) <=> D-ribose 5-phosphate  (intracellular)
   Genes: CTO_0233 or MetaCyc_GJU4_224_MONOMER

6. D-Ribulose-5-phosphate 3-epimerase, EC 5.1.3.1
   D-xylulose 5-phosphate(2-) <=> D-ribulose 5-phosphate(2-)  (intracellular)
   Genes: CTO_0128 or MetaCyc_GJU4_125_MONOMER

7. D-Fructose 6-phosphate:D-glyceraldehyde-3-phosphate glycolaldehyde transferase, EC 2.2.1.1
   D-xylulose 5-phosphate(2-) + D-erythrose 4-phosphate(2-) <=> D-glyceraldehyde 3-phosphate + beta-D-fructofuranose 6-phosphate(2-)  (intracellular)
   Genes: CTO_0819 or MetaCyc_GJU4_798_MONOMER

8. D-glyceraldehyde-3-phosphate:NADP+ oxidoreductase (phosphorylating), EC 1.2.1.13, 1.2.1.59
   H(+) + 3-phosphonato-D-glyceroyl phosphate(4-) + NADPH <=> NADP(+) + D-glyceraldehyde 3-phosphate + phosphate  (intracellular)
   Genes: CTO_0554 or MetaCyc_GJU4_536_MONOMER

9. (S)-malate:NADP+ oxidoreductase, EC 1.1.1.299, 1.1.1.82
   H(+) + oxaloacetate + NADPH <=> NADP(+) + (S)-malate  (intracellular)
   Genes: CTO_0410 or MetaCyc_GJU4_397_MONOMER

10. (S)-malate:NAD+ oxidoreductase, EC 1.1.1.299, 1.1.1.37, 1.1.1.38
   H(+) + NADH(2-) + oxaloacetate <=> NAD(+) + (S)-malate  (intracellular)
   Genes: CTO_0410

11. (S)-malate:NAD+ oxidoreductase (decarboxylating), EC 1.1.1.38, 1.1.1.39, 1.1.1.40, 4.1.1.3
   NAD(+) + (S)-malate <=> NADH(2-) + CO(2) + pyruvate  (intracellular)
   Genes: MetaCyc_GJU4_397_MONOMER

12. ATP:oxaloacetate carboxy-lyase (transphosphorylating;phosphoenolpyruvate-forming), EC 4.1.1.49
   CO(2) + ADP + phosphoenolpyruvate <=> ATP + oxaloacetate  (intracellular)
   Genes: CTO_0772 or MetaCyc_GJU4_751_MONOMER

13. phosphate:oxaloacetate carboxy-lyase (adding phosphate;phosphoenolpyruvate-forming), EC 4.1.1.31
   H(+) + oxaloacetate + phosphate <=> CO(2) + H2O + phosphoenolpyruvate  (intracellular)
   Genes: CTO_0772

14. (S)-Malate:NADP+ oxidoreductase(oxaloacetate-decarboxylating), EC 1.1.1.38, 1.1.1.39, 1.1.1.40, 4.1.1.3
   CO(2) + pyruvate + NADPH <=> NADP(+) + (S)-malate  (intracellular)
   Genes: MetaCyc_GJU4_397_MONOMER

15. L-Aspartate:2-oxoglutarate aminotransferase, EC 2.6.1.1
   oxaloacetate + L-glutamate <=> 2-oxoglutarate + L-aspartate(1-)  (intracellular)
   Genes: MetaCyc_GJU4_672_MONOMER

16. D-Fructose-1,6-bisphosphate 1-phosphohydrolase, EC 3.1.3.11
   H2O + D-fructofuranose 1,6-bisphosphate(4-) <=> beta-D-fructofuranose 6-phosphate(2-) + phosphate  (intracellular)
   Genes: CTO_0223

17. Sedoheptulose 1,7-bisphosphate D-glyceraldehyde-3-phosphate-lyase, EC 4.1.2.-, 4.1.2.13
   D-erythrose 4-phosphate(2-) + glycerone phosphate <=> sedoheptulose 1,7-bisphosphate(4-)  (intracellular)
   Genes: CTO_0235

18. ATP:3-phospho-D-glycerate 1-phosphotransferase, EC 2.7.2.3
   3-phosphonato-D-glyceroyl phosphate(4-) + ADP <=> 3-phospho-D-glycerate + ATP  (intracellular)
   Genes: CTO_0754 or MetaCyc_GJU4_733_MONOMER

Subsystem: Carbon fixation in photosynthetic organisms